Metabolic pathways - Streptococcus suis SC070731 (serotype 2) (part 3 of 5)
KEGG pathway ssus01100
Organism: Streptococcus suis SC070731 (serotype 2) (Prokaryotes > Bacteria > Bacilli > Streptococcus)
The steps and any description are KEGG's general ones. This genome's genes are matched to them by orthology.

[Pimeloyl-ACP biosynthesis, BioC-BioH pathway, malonyl-ACP => pimeloyl-ACP (module M00572, partly present)]
Step 7: 3-Ketopimeloyl-[acp] methyl ester <=> 3-Hydroxypimeloyl-[acp] methyl ester. 3-Ketopimeloyl-[acp] methyl ester + NADPH + H+ <=> 3-Hydroxypimeloyl-[acp] methyl ester + NADP+ (R10120, EC 1.1.1.100). Catalysed by 3-oxoacyl-[acyl-carrier protein] reductase: NJAUSS_1465, NJAUSS_1662.
Step 8: 3-Hydroxypimeloyl-[acp] methyl ester <=> Enoylpimeloyl-[acp] methyl ester. 3-Hydroxypimeloyl-[acp] methyl ester <=> Enoylpimeloyl-[acp] methyl ester + H2O (R10121, EC 4.2.1.59). Catalysed by 3-hydroxyacyl-[acyl-carrier-protein] dehydratase: NJAUSS_1659.
Step 9: Enoylpimeloyl-[acp] methyl ester <=> Pimeloyl-[acyl-carrier protein] methyl ester. Reaction R10122. No gene is listed for this step.
Step 10: Pimeloyl-[acyl-carrier protein] methyl ester <=> Pimeloyl-[acyl-carrier protein]. Reaction R09725. No gene is listed for this step.

[Glucuronate degradation, glucuronate => pyruvate + glyceraldehyde-3P (module M00061, partly present)]
Step 1: D-Glucuronate <=> D-Fructuronate (R01482, EC 5.3.1.12). Catalysed by glucuronate isomerase: NJAUSS_1076.
Step 2: D-Fructuronate <=> D-Mannonate. Reaction R02454. No gene is listed for this step.
Step 3: D-Mannonate <=> 2-Dehydro-3-deoxy-D-gluconate. D-Mannonate <=> 2-Dehydro-3-deoxy-D-gluconate + H2O (R05606, EC 4.2.1.8). Catalysed by mannonate dehydratase: NJAUSS_1075.
Step 4: 2-Dehydro-3-deoxy-D-gluconate <=> 2-Dehydro-3-deoxy-6-phospho-D-gluconate. ATP + 2-Dehydro-3-deoxy-D-gluconate <=> ADP + 2-Dehydro-3-deoxy-6-phospho-D-gluconate (R01541, EC 2.7.1.45). Catalysed by 2-dehydro-3-deoxygluconokinase: NJAUSS_1080, NJAUSS_1131.
Step 5: 2-Dehydro-3-deoxy-6-phospho-D-gluconate <=> Pyruvate + D-Glyceraldehyde 3-phosphate. 2-Dehydro-3-deoxy-6-phospho-D-gluconate <=> D-Glyceraldehyde 3-phosphate + Pyruvate (R05605, EC 4.1.2.14). Catalysed by 2-dehydro-3-deoxyphosphogluconate aldolase / (4S)-4-hydroxy-2-oxoglutarate aldolase: NJAUSS_1077, NJAUSS_1130.

[Adenine ribonucleotide degradation, AMP => Urate (module M00958, partly present)]
Step 1: AMP <=> IMP. Reaction R00181. No gene is listed for this step.
Step 2: IMP <=> Inosine. IMP + H2O <=> Inosine + Orthophosphate (R01126, EC 3.1.3.5). Catalysed by 5'-nucleotidase: NJAUSS_1422; 2',3'-cyclic-nucleotide 2'-phosphodiesterase / 3'-nucleotidase / 5'-nucleotidase: NJAUSS_0941; 5'-nucleotidase / UDP-sugar diphosphatase: NJAUSS_1945.
Step 3: From the substrate of step 1: AMP <=> Adenosine. AMP + H2O <=> Adenosine + Orthophosphate (R00183, EC 3.1.3.5). Catalysed by 5'-nucleotidase: NJAUSS_1422; 2',3'-cyclic-nucleotide 2'-phosphodiesterase / 3'-nucleotidase / 5'-nucleotidase: NJAUSS_0941; 5'-nucleotidase / UDP-sugar diphosphatase: NJAUSS_1945.
Step 4: Adenosine <=> Inosine. Adenosine + H2O <=> Inosine + Ammonia (R01560, EC 3.5.4.4). Catalysed by adenosine deaminase: NJAUSS_0506.
Step 5: Inosine <=> Hypoxanthine. Inosine + Orthophosphate <=> Hypoxanthine + alpha-D-Ribose 1-phosphate (R01863, EC 2.4.2.1). Catalysed by purine-nucleoside phosphorylase: NJAUSS_1340; purine-nucleoside phosphorylase: NJAUSS_1339.
Step 6: Hypoxanthine <=> Xanthine. Reaction R01768 or R01769. No gene is listed for this step.
Step 7: Xanthine <=> Urate. Reaction R02103 or R02107. No gene is listed for this step.

[Phenylalanine biosynthesis, chorismate => phenylpyruvate => phenylalanine (module M00024, partly present)]
Step 1: Chorismate <=> Prephenate (R01715, EC 5.4.99.5). Catalysed by chorismate mutase: NJAUSS_1419.
Step 2: Prephenate <=> Phenylpyruvate. Prephenate <=> Phenylpyruvate + H2O + CO2 (R01373, EC 4.2.1.51). Catalysed by prephenate dehydratase: NJAUSS_0559.
Step 3: Phenylpyruvate <=> L-Phenylalanine. L-Phenylalanine + 2-Oxoglutarate <=> Phenylpyruvate + L-Glutamate (R00694, EC 2.6.1.9). Catalysed by histidinol-phosphate aminotransferase: NJAUSS_0861.

[Tyrosine biosynthesis, chorismate => HPP => tyrosine (module M00025, partly present)]
Step 1: Chorismate <=> Prephenate. Reaction R01715 (NJAUSS_1419), as in step 1 of module M00024.
Step 2: Prephenate <=> 3-(4-Hydroxyphenyl)pyruvate. Prephenate + NAD+ <=> 3-(4-Hydroxyphenyl)pyruvate + CO2 + NADH + H+ (R01728, EC 1.3.1.12). Catalysed by prephenate dehydrogenase: NJAUSS_1164.
Step 3: 3-(4-Hydroxyphenyl)pyruvate <=> L-Tyrosine. L-Tyrosine + 2-Oxoglutarate <=> 3-(4-Hydroxyphenyl)pyruvate + L-Glutamate (R00734, EC 2.6.1.9). Catalysed by histidinol-phosphate aminotransferase: NJAUSS_0861.

[Isoleucine biosynthesis, pyruvate => 2-oxobutanoate (module M00535, partly present)]
Step 1: Pyruvate <=> (R)-2-Methylmalate. Reaction R07399. No gene is listed for this step.
Step 2: (R)-2-Methylmalate <=> 2-Methylmaleate. (R)-2-Methylmalate <=> 2-Methylmaleate + H2O (R03896, EC 4.2.1.35). Catalysed by 3-isopropylmalate/(R)-2-methylmalate dehydratase large subunit: NJAUSS_1792; 3-isopropylmalate/(R)-2-methylmalate dehydratase small subunit: NJAUSS_1791.
Step 3: 2-Methylmaleate <=> D-erythro-3-Methylmalate. 2-Methylmaleate + H2O <=> D-erythro-3-Methylmalate (R03898, EC 4.2.1.35). Catalysed by 3-isopropylmalate/(R)-2-methylmalate dehydratase large subunit: NJAUSS_1792; 3-isopropylmalate/(R)-2-methylmalate dehydratase small subunit: NJAUSS_1791.
Step 4: D-erythro-3-Methylmalate <=> 2-Oxobutanoate. 2-Oxobutanoate + CO2 + NADH + H+ <=> D-erythro-3-Methylmalate + NAD+ (R00994, EC 1.1.1.85). Catalysed by 3-isopropylmalate dehydrogenase: NJAUSS_1793.

[Cysteine biosynthesis, methionine => cysteine (module M00609, partly present)]
Step 1: L-Methionine <=> S-Adenosyl-L-methionine. Orthophosphate + Diphosphate + S-Adenosyl-L-methionine <=> ATP + L-Methionine + H2O (R00177, EC 2.5.1.6). Catalysed by S-adenosylmethionine synthetase: NJAUSS_0635, NJAUSS_1499.
Step 2: S-Adenosyl-L-methionine <=> S-Adenosyl-L-homocysteine. Reaction R10404. No gene is listed for this step.
Step 3: S-Adenosyl-L-homocysteine <=> S-Ribosyl-L-homocysteine. S-Adenosyl-L-homocysteine + H2O <=> S-Ribosyl-L-homocysteine + Adenine (R00194, EC 3.2.2.9). Catalysed by adenosylhomocysteine nucleosidase: NJAUSS_1460.
Step 4: S-Ribosyl-L-homocysteine <=> L-Homocysteine. S-Ribosyl-L-homocysteine <=> (S)-4,5-Dihydroxypentane-2,3-dione + L-Homocysteine (R01291, EC 4.4.1.21). Catalysed by S-ribosylhomocysteine lyase: NJAUSS_0388.
Step 5: L-Homocysteine <=> L-Cystathionine. Reaction R10305. No gene is listed for this step.
Step 6: L-Cystathionine <=> L-Cysteine. Reaction R01001. No gene is listed for this step.

[Guanine ribonucleotide degradation, GMP => Urate (module M00959, partly present)]
Step 1: GMP <=> Guanosine. GMP + H2O <=> Guanosine + Orthophosphate (R01227, EC 3.1.3.5). Catalysed by 5'-nucleotidase: NJAUSS_1422; 2',3'-cyclic-nucleotide 2'-phosphodiesterase / 3'-nucleotidase / 5'-nucleotidase: NJAUSS_0941; 5'-nucleotidase / UDP-sugar diphosphatase: NJAUSS_1945.
Step 2: Guanosine <=> Guanine. Guanosine + Orthophosphate <=> Guanine + alpha-D-Ribose 1-phosphate (R02147, EC 2.4.2.1). Catalysed by purine-nucleoside phosphorylase: NJAUSS_1340; purine-nucleoside phosphorylase: NJAUSS_1339.
Step 3: Guanine <=> Xanthine. Reaction R01676. No gene is listed for this step.
Step 4: Xanthine <=> Urate. Reaction R02103 or R02107. No gene is listed for this step.

[Further reactions]
  3-Oxohexanoyl-CoA <=> Butanoyl-CoA + Acetyl-CoA. Acetyl-CoA + Butanoyl-CoA <=> CoA + 3-Oxohexanoyl-CoA (R01177, EC 2.3.1.9). Catalysed by acetyl-CoA C-acetyltransferase: NJAUSS_1517.
  3-Oxopropanoate <=> 3-Hydroxypropanoate. 3-Hydroxypropanoate + NADP+ <=> 3-Oxopropanoate + NADPH + H+ (R09289, EC 1.1.1.-). Catalysed by 3-hydroxy acid dehydrogenase / malonic semialdehyde reductase: NJAUSS_0891.
  2-Hydroxymuconate <=> gamma-Oxalocrotonate (R03966, EC 5.3.2.6). Catalysed by 4-oxalocrotonate tautomerase: NJAUSS_0881.
  Acetaldehyde <=> Acetyl-CoA. Acetaldehyde + CoA + NAD+ <=> Acetyl-CoA + NADH + H+ (R00228, EC 1.2.1.10). Catalysed by acetaldehyde dehydrogenase / alcohol dehydrogenase: NJAUSS_0269.
  2-Hydroxy-5-methyl-cis,cis-muconate <=> 2-Oxo-5-methyl-cis-muconate (R05389, EC 5.3.2.6). Catalysed by 4-oxalocrotonate tautomerase: NJAUSS_0881.
  Phosphoenolpyruvate <=> Oxaloacetate. Orthophosphate + Oxaloacetate <=> H2O + Phosphoenolpyruvate + CO2 (R00345, EC 4.1.1.31). Catalysed by phosphoenolpyruvate carboxylase: NJAUSS_0496.
  2-Oxoglutarate <=> L-Glutamate. L-Glutamate + NADP+ + H2O <=> 2-Oxoglutarate + Ammonia + NADPH + H+ (R00248, EC 1.4.1.4). Catalysed by glutamate dehydrogenase (NADP+): NJAUSS_0245.
  D-Erythrose 4-phosphate + Glycerone phosphate <=> Sedoheptulose 1,7-bisphosphate. Sedoheptulose 1,7-bisphosphate <=> Glycerone phosphate + D-Erythrose 4-phosphate (R01829, EC 4.1.2.13). Catalysed by fructose-bisphosphate aldolase, class II: NJAUSS_0319.
  5'-Methylthioadenosine <=> 5-Methylthio-D-ribose. 5'-Methylthioadenosine + H2O <=> Adenine + 5-Methylthio-D-ribose (R01401, EC 3.2.2.9). Catalysed by adenosylhomocysteine nucleosidase: NJAUSS_1460.
  3-(Imidazol-4-yl)-2-oxopropyl phosphate <=> L-Histidinol phosphate. L-Histidinol phosphate + 2-Oxoglutarate <=> 3-(Imidazol-4-yl)-2-oxopropyl phosphate + L-Glutamate (R03243, EC 2.6.1.9). Catalysed by histidinol-phosphate aminotransferase: NJAUSS_0861.
  D-Glycerate <=> 2-Phospho-D-glycerate. D-Glycerate + ATP <=> 2-Phospho-D-glycerate + ADP (R08572, EC 2.7.1.165). Catalysed by glycerate 2-kinase: NJAUSS_1392.
  L-Glutamate <=> L-Glutamyl-tRNA(Glu). tRNA(Glu) + L-Glutamate + ATP <=> L-Glutamyl-tRNA(Glu) + Diphosphate + AMP (R05578, EC 6.1.1.24). Catalysed by nondiscriminating glutamyl-tRNA synthetase: NJAUSS_1869.
  2-Phosphoglycolate <=> Glycolate. 2-Phosphoglycolate + H2O <=> Glycolate + Orthophosphate (R01334, EC 3.1.3.18). Catalysed by phosphoglycolate phosphatase: NJAUSS_1393.
  Glycine <=> Ammonia. Glycine + Tetrahydrofolate + NAD+ <=> 5,10-Methylenetetrahydrofolate + Ammonia + CO2 + NADH + H+ (R01221, EC 1.4.1.27). Catalysed by dihydrolipoyl dehydrogenase: NJAUSS_1693.
  Uridine <=> alpha-D-Ribose 1-phosphate. Uridine + Orthophosphate <=> Uracil + alpha-D-Ribose 1-phosphate (R01876, EC 2.4.2.2, 2.4.2.3). Catalysed by pyrimidine-nucleoside phosphorylase: NJAUSS_1011; uridine phosphorylase: NJAUSS_0788.
  5-Amino-6-(5'-phospho-D-ribitylamino)uracil <=> 5-Amino-6-(1-D-ribitylamino)uracil. 5-Amino-6-(5'-phospho-D-ribitylamino)uracil + H2O <=> 5-Amino-6-(1-D-ribitylamino)uracil + Orthophosphate (R07280, EC 3.1.3.104). Catalysed by 5-amino-6-(5-phospho-D-ribitylamino)uracil phosphatase: NJAUSS_1641.
  Riboflavin <=> FMN. ATP + Riboflavin <=> ADP + FMN (R00549, EC 2.7.1.26). Catalysed by riboflavin kinase / FMN adenylyltransferase: NJAUSS_1032.
  FMN <=> FAD. ATP + FMN <=> Diphosphate + FAD (R00161, EC 2.7.7.2). Catalysed by riboflavin kinase / FMN adenylyltransferase: NJAUSS_1032.
  Adenylyl-[sulfur-carrier protein] <=> Thiocarboxy-[sulfur-carrier protein]. [Enzyme]-S-sulfanylcysteine + Adenylyl-[sulfur-carrier protein] + Reduced acceptor <=> AMP + Thiocarboxy-[sulfur-carrier protein] + [Enzyme]-cysteine + Acceptor (R07461, EC 2.8.1.4). Catalysed by tRNA uracil 4-sulfurtransferase: NJAUSS_0822.
  4-Amino-5-hydroxymethyl-2-methylpyrimidine diphosphate + 2-(2-Carboxy-4-methylthiazol-5-yl)ethyl phosphate <=> Thiamin monophosphate. 4-Amino-5-hydroxymethyl-2-methylpyrimidine diphosphate + 2-(2-Carboxy-4-methylthiazol-5-yl)ethyl phosphate <=> Thiamin monophosphate + Diphosphate + CO2 (R10712, EC 2.5.1.3). Catalysed by thiamine-phosphate pyrophosphorylase: NJAUSS_0786.
  1,4-Dihydroxy-2-naphthoate + all-trans-Polyprenyl diphosphate <=> Demethylmenaquinol. all-trans-Polyprenyl diphosphate + 1,4-Dihydroxy-2-naphthoate <=> Demethylmenaquinol + Diphosphate + CO2 (R10757, EC 2.5.1.74). Catalysed by 1,4-dihydroxy-2-naphthoate polyprenyltransferase: NJAUSS_1618.
  beta-D-Glucuronoside <=> D-Glucuronate. H2O + beta-D-Glucuronoside <=> D-Glucuronate + Alcohol (R01478, EC 3.2.1.31). Catalysed by beta-glucuronidase: NJAUSS_1079.
  D-Xylulose <=> D-Xylulose 5-phosphate. ATP + D-Xylulose <=> ADP + D-Xylulose 5-phosphate (R01639, EC 2.7.1.17). Catalysed by xylulokinase: NJAUSS_1272.
  (GlcA)2 (GlcNAc)1 (S)1 <=> (GlcA)1 (GlcNAc)1 (S)1. G13040 + H2O <=> G09660 + D-Glucuronate (R07818, EC 3.2.1.31). Catalysed by beta-glucuronidase: NJAUSS_1079.
  2,5-Diamino-6-(5-phospho-D-ribosylamino)pyrimidin-4(3H)-one <=> 2,5-Diamino-6-(5-phospho-D-ribitylamino)pyrimidin-4(3H)-one. 2,5-Diamino-6-(5-phospho-D-ribosylamino)pyrimidin-4(3H)-one + NADH + H+ <=> 2,5-Diamino-6-(5-phospho-D-ribitylamino)pyrimidin-4(3H)-one + NAD+ (R09375, EC 1.1.1.302). Catalysed by 2,5-diamino-6-(ribosylamino)-4(3H)-pyrimidinone 5'-phosphate reductase: NJAUSS_0664.
  Nicotinate D-ribonucleotide <=> Deamino-NAD+. ATP + Nicotinate D-ribonucleotide <=> Diphosphate + Deamino-NAD+ (R03005, EC 2.7.7.1, 2.7.7.18). Catalysed by nicotinate-nucleotide adenylyltransferase: NJAUSS_0350; HTH-type transcriptional regulator, transcriptional repressor of NAD biosynthesis genes: NJAUSS_1818.
  Deamino-NAD+ <=> NAD+. ATP + Deamino-NAD+ + Ammonia <=> AMP + Diphosphate + NAD+ (R00189, EC 6.3.1.5). Catalysed by NAD+ synthase: NJAUSS_1547.
  L-Leucine <=> 4-Methyl-2-oxopentanoate. L-Leucine + 2-Oxoglutarate <=> 4-Methyl-2-oxopentanoate + L-Glutamate (R01090, EC 2.6.1.42). Catalysed by branched-chain amino acid aminotransferase: NJAUSS_0814.
  Enzyme N6-(dihydrolipoyl)lysine <=> Enzyme N6-(lipoyl)lysine. Enzyme N6-(dihydrolipoyl)lysine + NAD+ <=> Enzyme N6-(lipoyl)lysine + NADH + H+ (R07618, EC 1.8.1.4). Catalysed by dihydrolipoyl dehydrogenase: NJAUSS_1693.
  D-Fructose 6-phosphate <=> D-Mannose 6-phosphate. D-Mannose 6-phosphate <=> D-Fructose 6-phosphate (R00772, EC 5.3.1.8). Catalysed by mannose-6-phosphate isomerase: NJAUSS_1484.
  Pyruvate <=> L-Alanine. L-Alanine + 2-Oxoglutarate <=> Pyruvate + L-Glutamate (R00258, EC 2.6.1.2). Catalysed by alanine-synthesizing transaminase: NJAUSS_0332.
  Anthraniloyl-CoA <=> 2-Methylquinolin-4-ol. Anthraniloyl-CoA + 2 Malonyl-CoA <=> 2-Methylquinolin-4-ol + 3 CO2 + 3 CoA (R12049, EC 2.3.1.-). Catalysed by acyl carrier protein: NJAUSS_0043, NJAUSS_1665.
  2-Dehydropantoate <=> (R)-Pantoate. (R)-Pantoate + NADP+ <=> 2-Dehydropantoate + NADPH + H+ (R02472, EC 1.1.1.169). Catalysed by 2-dehydropantoate 2-reductase: NJAUSS_1219.
  5,10-Methylenetetrahydrofolate <=> 5-Methyltetrahydrofolate. 5-Methyltetrahydrofolate + NAD+ <=> 5,10-Methylenetetrahydrofolate + NADH + H+ (R07168, EC 1.5.1.54). Catalysed by methylenetetrahydrofolate reductase (NADH): NJAUSS_1639.
  2-Oxo-3-hydroxy-4-phosphobutanoate <=> O-Phospho-4-hydroxy-L-threonine. O-Phospho-4-hydroxy-L-threonine + 2-Oxoglutarate <=> 2-Oxo-3-hydroxy-4-phosphobutanoate + L-Glutamate (R05085, EC 2.6.1.52). Catalysed by phosphoserine aminotransferase: NJAUSS_0724.
  Thiamin monophosphate <=> Thiamine. Thiamin monophosphate + H2O <=> Thiamine + Orthophosphate (R02135, EC 3.1.3.100). Catalysed by ribosome biogenesis GTPase / thiamine phosphate phosphatase: NJAUSS_1840.
  Thiamine <=> Thiamin diphosphate. ATP + Thiamine <=> AMP + Thiamin diphosphate (R00619, EC 2.7.6.2). Catalysed by thiamine pyrophosphokinase: NJAUSS_1838.
  L-Threonine <=> 2-Oxobutanoate. L-Threonine <=> 2-Oxobutanoate + Ammonia (R00996, EC 4.3.1.19). Catalysed by threonine dehydratase: NJAUSS_1737.
  (Gal)1 (GlcNAc)2 (S)1 <=> (Gal)1 (GlcNAc)1 (S)1. G13074 + H2O <=> G01391 + N-Acetyl-D-glucosamine (R07809, EC 3.2.1.52). Catalysed by hexosaminidase: NJAUSS_0693, NJAUSS_1765.
  (Gal)1 (GlcNAc)2 (S)2 <=> (Gal)1 (GlcNAc)1 (S)1. G13073 + H2O <=> G01391 + N-Acetyl-D-glucosamine 6-sulfate (R07810, EC 3.2.1.52). Catalysed by hexosaminidase: NJAUSS_0693, NJAUSS_1765.
  N-Acetyl-D-mannosamine 6-phosphate <=> N-Acetylneuraminate 9-phosphate. N-Acetylneuraminate 9-phosphate + Orthophosphate <=> N-Acetyl-D-mannosamine 6-phosphate + Phosphoenolpyruvate + H2O (R04435, EC 2.5.1.56). Catalysed by N-acetylneuraminate synthase: NJAUSS_0543.
  Ammonia <=> L-Glutamine. ATP + L-Glutamate + Ammonia <=> ADP + Orthophosphate + L-Glutamine (R00253, EC 6.3.1.2). Catalysed by glutamine synthetase: NJAUSS_0173.
  O-Phospho-L-homoserine <=> L-Threonine. O-Phospho-L-homoserine + H2O <=> L-Threonine + Orthophosphate (R01466, EC 4.2.3.1). Catalysed by threonine synthase: NJAUSS_0270.
  D-Galacturonate <=> D-Tagaturonate (R01983, EC 5.3.1.12). Catalysed by glucuronate isomerase: NJAUSS_1076.
  L-Serine <=> Pyruvate. L-Serine <=> Pyruvate + Ammonia (R00220, EC 4.3.1.17, 4.3.1.19). Catalysed by L-serine dehydratase: NJAUSS_1988, NJAUSS_1989; threonine dehydratase: NJAUSS_1737.
  L-Glutamate + L-Cysteine <=> gamma-L-Glutamyl-L-cysteine. ATP + L-Glutamate + L-Cysteine <=> ADP + Orthophosphate + gamma-L-Glutamyl-L-cysteine (R00894, EC 6.3.2.2). Catalysed by glutamate---cysteine ligase: NJAUSS_1812.
  Decaprenol phosphate + UDP-N-acetyl-D-glucosamine <=> GlcNAc-pyrophosphoryldecaprenol. UDP-N-acetyl-D-glucosamine + Decaprenol phosphate <=> UMP + GlcNAc-pyrophosphoryldecaprenol (R12075, EC 2.7.8.35). Catalysed by UDP-GlcNAc:undecaprenyl-phosphate/decaprenyl-phosphate GlcNAc-1-phosphate transferase: NJAUSS_1730.
  S-Adenosyl-L-methionine <=> S-Adenosyl-L-homocysteine. S-Adenosyl-L-methionine + DNA cytosine <=> S-Adenosyl-L-homocysteine + 5-Methylcytosine in DNA (R04858, EC 2.1.1.37). Catalysed by DNA (cytosine-5)-methyltransferase 1: NJAUSS_0563, NJAUSS_0639.
  1D-myo-Inositol 3-phosphate <=> myo-Inositol. 1D-myo-Inositol 3-phosphate + H2O <=> myo-Inositol + Orthophosphate (R01187, EC 3.1.3.25). Catalysed by myo-inositol-1(or 4)-monophosphatase: NJAUSS_1028.
  Dihydrolipoylprotein <=> Lipoylprotein. Dihydrolipoylprotein + NAD+ <=> Lipoylprotein + NADH + H+ (R03815, EC 1.8.1.4). Catalysed by dihydrolipoyl dehydrogenase: NJAUSS_1693.
  1-Acyl-sn-glycerol 3-phosphate <=> Phosphatidate. Phosphatidate + CoA <=> 1-Acyl-sn-glycerol 3-phosphate + Acyl-CoA (R02241, EC 2.3.1.51). Catalysed by 1-acyl-sn-glycerol-3-phosphate acyltransferase: NJAUSS_0713.
  (S)-1-Pyrroline-5-carboxylate <=> L-Proline. L-Proline + NAD+ <=> (S)-1-Pyrroline-5-carboxylate + NADH + H+ (R01248, EC 1.5.1.2). Catalysed by pyrroline-5-carboxylate reductase: NJAUSS_0525.
  alpha-D-Glucose 6-phosphate <=> D-Glucose 1-phosphate. D-Glucose 1-phosphate <=> alpha-D-Glucose 6-phosphate (R00959, EC 5.4.2.2). Catalysed by phosphoglucomutase: NJAUSS_0742.
  Phosphatidate <=> CDP-diacylglycerol. CTP + Phosphatidate <=> Diphosphate + CDP-diacylglycerol (R01799, EC 2.7.7.41). Catalysed by phosphatidate cytidylyltransferase: NJAUSS_1808.
  Dihydrolipoylprotein <=> Enzyme N6-(dihydrolipoyl)lysine. Dihydrolipoylprotein + Lipoyl-carrier protein E2 <=> Glycine cleavage system H + Enzyme N6-(dihydrolipoyl)lysine (R12432, EC 2.3.1.204). Catalysed by lipoyl-[GcvH]:protein N-lipoyltransferase: NJAUSS_0290.
  L-Arogenate <=> L-Phenylalanine. L-Arogenate <=> L-Phenylalanine + H2O + CO2 (R00691, EC 4.2.1.51). Catalysed by prephenate dehydratase: NJAUSS_0559.
  UDP-alpha-D-galactose <=> UDP-alpha-D-galactofuranose (R00505, EC 5.4.99.9). Catalysed by UDP-galactopyranose mutase: NJAUSS_0671.
  D-Ribose 5-phosphate <=> 5-Phospho-alpha-D-ribose 1-diphosphate. ATP + D-Ribose 5-phosphate <=> AMP + 5-Phospho-alpha-D-ribose 1-diphosphate (R01049, EC 2.7.6.1). Catalysed by ribose-phosphate pyrophosphokinase: NJAUSS_0039, NJAUSS_0994.
  2-Oxoadipate <=> Glutaryl-CoA. 2-Oxoadipate + CoA + NAD+ <=> Glutaryl-CoA + CO2 + NADH + H+ (R01933, EC 1.2.1.-). Catalysed by dihydrolipoyl dehydrogenase: NJAUSS_1693.
  Malonyl-[acyl-carrier protein] + Hexadecanoyl-[acp] <=> 3-Oxostearoyl-[acp]. Hexadecanoyl-[acp] + Malonyl-[acyl-carrier protein] <=> 3-Oxostearoyl-[acp] + Acyl-carrier protein + CO2 (R07762, EC 2.3.1.179). Catalysed by 3-oxoacyl-[acyl-carrier-protein] synthase II: NJAUSS_1661.
  3-Oxostearoyl-[acp] <=> (3R)-3-Hydroxyoctadecanoyl-[acyl-carrier protein]. 3-Oxostearoyl-[acp] + NADPH + H+ <=> (3R)-3-Hydroxyoctadecanoyl-[acyl-carrier protein] + NADP+ (R07763, EC 1.1.1.100). Catalysed by 3-oxoacyl-[acyl-carrier protein] reductase: NJAUSS_1465, NJAUSS_1662.
  (3R)-3-Hydroxyoctadecanoyl-[acyl-carrier protein] <=> (2E)-Octadecenoyl-[acp]. (3R)-3-Hydroxyoctadecanoyl-[acyl-carrier protein] <=> (2E)-Octadecenoyl-[acp] + H2O (R07764, EC 2.3.1.-, 4.2.1.-). Catalysed by 3-hydroxyacyl-[acyl-carrier-protein] dehydratase: NJAUSS_1659.
  (2E)-Octadecenoyl-[acp] <=> Octadecanoyl-[acyl-carrier protein]. (2E)-Octadecenoyl-[acp] + NADH + H+ <=> Octadecanoyl-[acyl-carrier protein] + NAD+ (R07765, EC 1.3.1.9). Catalysed by enoyl-[acyl-carrier protein] reductase II: NJAUSS_1664.
  Octanoic acid <=> [Lipoyl-carrier protein E2]-N6-octanoyl-L-lysine. ATP + Octanoic acid + Lipoyl-carrier protein E2 <=> [Lipoyl-carrier protein E2]-N6-octanoyl-L-lysine + AMP + Diphosphate (R12429, EC 6.3.1.20). Catalysed by lipoate---protein ligase: NJAUSS_1691.
  Retinol <=> Retinal. Retinol + NAD+ <=> Retinal + NADH + H+ (R02124, EC 1.1.1.1). Catalysed by alcohol dehydrogenase, propanol-preferring: NJAUSS_0268.
  CoA <=> Acyl-carrier protein. CoA + Apo-[acyl-carrier protein] <=> Adenosine 3',5'-bisphosphate + Acyl-carrier protein (R01625, EC 2.7.8.7). Catalysed by holo-[acyl-carrier protein] synthase: NJAUSS_1672.
  Propanoyl-CoA <=> Propanoyl phosphate. Propanoyl-CoA + Orthophosphate <=> Propanoyl phosphate + CoA (R00921, EC 2.3.1.8). Catalysed by phosphate acetyltransferase: NJAUSS_0989.
  L-Glutamate <=> L-Glutamine. L-Glutamine + H2O <=> L-Glutamate + Ammonia (R00256, EC 6.3.5.5). Catalysed by carbamoyl-phosphate synthase large subunit: NJAUSS_0835; carbamoyl-phosphate synthase small subunit: NJAUSS_0834.
  L-Glutamate <=> D-Glutamate (R00260, EC 5.1.1.3). Catalysed by glutamate racemase: NJAUSS_1577.
  Pyridoxine <=> Pyridoxine phosphate. ATP + Pyridoxine <=> ADP + Pyridoxine phosphate (R01909, EC 2.7.1.35). Catalysed by pyridoxine kinase: NJAUSS_0299, NJAUSS_1459.
  Glycine <=> L-Threonine. L-Threonine <=> Glycine + Acetaldehyde (R00751, EC 4.1.2.48). Catalysed by threonine aldolase: NJAUSS_0820.
  Ammonia <=> Carbamoyl phosphate. ATP + Ammonia + HCO3- <=> ADP + Carbamoyl phosphate + H2O (R00150, EC 2.7.2.2). Catalysed by carbamate kinase: NJAUSS_0690.
  Acetyl phosphate <=> Acetate. Acetyl phosphate + H2O <=> Acetate + Orthophosphate (R00317, EC 3.6.1.7). Catalysed by acylphosphatase: NJAUSS_1584.
  Pyruvate <=> Acetyl-CoA. Pyruvate + CoA + NAD+ <=> Acetyl-CoA + CO2 + NADH + H+ (R00209, EC 1.2.1.104). Catalysed by pyruvate dehydrogenase E1 component subunit alpha: NJAUSS_1696; pyruvate dehydrogenase E1 component subunit beta: NJAUSS_1695; dihydrolipoyl dehydrogenase: NJAUSS_1693; pyruvate dehydrogenase E2 component (dihydrolipoyllysine-residue acetyltransferase): NJAUSS_1694.
  Pyruvate <=> Acetyl-CoA. Acetyl-CoA + Formate <=> CoA + Pyruvate (R00212, EC 2.3.1.54). Catalysed by formate C-acetyltransferase: NJAUSS_0206.
  Pyruvate <=> (S)-Lactate. (S)-Lactate + NAD+ <=> Pyruvate + NADH + H+ (R00703, EC 1.1.1.27). Catalysed by L-lactate dehydrogenase: NJAUSS_1002.
  Pyruvate <=> L-Cysteine. L-Cysteine + H2O <=> Hydrogen sulfide + Pyruvate + Ammonia (R00782, EC 4.4.1.13). Catalysed by cysteine-S-conjugate beta-lyase: NJAUSS_1442.
  L-Cystine <=> Thiocysteine. L-Cystine + H2O <=> Pyruvate + Ammonia + Thiocysteine (R02408, EC 4.4.1.13). Catalysed by cysteine-S-conjugate beta-lyase: NJAUSS_1442.
  D-Alanine <=> D-Alanyl-D-alanine. ATP + 2 D-Alanine <=> ADP + Orthophosphate + D-Alanyl-D-alanine (R01150, EC 6.3.2.4). Catalysed by D-alanine-D-alanine ligase: NJAUSS_1246.
  D-Alanine <=> O-D-Alanyl-poly(ribitol phosphate). ATP + D-Alanine + Poly(ribitol phosphate) <=> AMP + Diphosphate + O-D-Alanyl-poly(ribitol phosphate) (R02718, EC 6.1.1.13). Catalysed by D-alanine--poly(phosphoribitol) ligase subunit 1: NJAUSS_0700; D-alanine--poly(phosphoribitol) ligase subunit 2: NJAUSS_0702.
  L-Cysteine + [Enzyme]-cysteine <=> [Enzyme]-S-sulfanylcysteine. [Enzyme]-cysteine + L-Cysteine <=> [Enzyme]-S-sulfanylcysteine + L-Alanine (R07460, EC 2.8.1.7). Catalysed by cysteine desulfurase: NJAUSS_0821, NJAUSS_0995.
  Phosphoenolpyruvate <=> Pyruvate. Nucleoside triphosphate + Pyruvate <=> NDP + Phosphoenolpyruvate (R02320, EC 2.7.1.40). Catalysed by pyruvate kinase: NJAUSS_0512.
  2-Oxoglutarate <=> Succinyl-CoA. 2-Oxoglutarate + CoA + NAD+ <=> Succinyl-CoA + CO2 + NADH + H+ (R08549, EC 1.2.1.105). Catalysed by dihydrolipoyl dehydrogenase: NJAUSS_1693.
  2-Phenylacetamide <=> Phenylacetic acid. 2-Phenylacetamide + H2O <=> Phenylacetic acid + Ammonia (R02540, EC 3.5.1.4). Catalysed by amidase: NJAUSS_0291.
  Mandelonitrile <=> Prunasin. Prunasin + H2O <=> Mandelonitrile + D-Glucose (R02558, EC 3.2.1.21). Catalysed by beta-glucosidase: NJAUSS_1968, NJAUSS_1970.
  Prunasin <=> Amygdalin. Prunasin + D-Glucose <=> Amygdalin + H2O (R02985, EC 3.2.1.21). Catalysed by beta-glucosidase: NJAUSS_1968, NJAUSS_1970.
  Quercetin <=> Isoquercitrin. Isoquercitrin + H2O <=> Quercetin + beta-D-Glucose (R13065, EC 3.2.1.21). Catalysed by beta-glucosidase: NJAUSS_1968, NJAUSS_1970.
  GTP <=> Guanosine 3'-diphosphate 5'-triphosphate. ATP + GTP <=> AMP + Guanosine 3'-diphosphate 5'-triphosphate (R00429, EC 2.7.6.5). Catalysed by GTP diphosphokinase / guanosine-3',5'-bis(diphosphate) 3'-diphosphatase: NJAUSS_1927; GTP pyrophosphokinase: NJAUSS_0992.
  Guanosine 3',5'-bis(diphosphate) <=> GDP. Guanosine 3',5'-bis(diphosphate) + H2O <=> GDP + Diphosphate (R00336, EC 3.1.7.2). Catalysed by GTP diphosphokinase / guanosine-3',5'-bis(diphosphate) 3'-diphosphatase: NJAUSS_1927.
  GDP <=> GTP. GTP + Pyruvate <=> GDP + Phosphoenolpyruvate (R00430, EC 2.7.1.40). Catalysed by pyruvate kinase: NJAUSS_0512.
  Guanine <=> GMP. GMP + Diphosphate <=> Guanine + 5-Phospho-alpha-D-ribose 1-diphosphate (R01229, EC 2.4.2.8). Catalysed by hypoxanthine phosphoribosyltransferase: NJAUSS_0013.
  Xanthine <=> Xanthosine 5'-phosphate. Xanthosine 5'-phosphate + Diphosphate <=> Xanthine + 5-Phospho-alpha-D-ribose 1-diphosphate (R02142, EC 2.4.2.8). Catalysed by hypoxanthine phosphoribosyltransferase: NJAUSS_0013.
  Xanthosine 5'-phosphate <=> Xanthosine. Xanthosine 5'-phosphate + H2O <=> Xanthosine + Orthophosphate (R02719, EC 3.1.3.5). Catalysed by 5'-nucleotidase: NJAUSS_1422; 2',3'-cyclic-nucleotide 2'-phosphodiesterase / 3'-nucleotidase / 5'-nucleotidase: NJAUSS_0941; 5'-nucleotidase / UDP-sugar diphosphatase: NJAUSS_1945.
  Xanthosine <=> Xanthine. Xanthosine + Orthophosphate <=> Xanthine + alpha-D-Ribose 1-phosphate (R02297, EC 2.4.2.1). Catalysed by purine-nucleoside phosphorylase: NJAUSS_1340; purine-nucleoside phosphorylase: NJAUSS_1339.
  dGTP <=> dGMP. dGTP + H2O <=> dGMP + Diphosphate (R01855, EC 3.6.1.-). Catalysed by XTP/dITP diphosphohydrolase: NJAUSS_1576.
  dGTP <=> Deoxyguanosine. dGTP + H2O <=> Deoxyguanosine + Triphosphate (R01856, EC 3.1.5.1). Catalysed by dGTPase: NJAUSS_0340.
  Deoxyguanosine <=> dGMP. dGMP + H2O <=> Deoxyguanosine + Orthophosphate (R01968, EC 3.1.3.5). Catalysed by 5'-nucleotidase: NJAUSS_1422; 2',3'-cyclic-nucleotide 2'-phosphodiesterase / 3'-nucleotidase / 5'-nucleotidase: NJAUSS_0941; 5'-nucleotidase / UDP-sugar diphosphatase: NJAUSS_1945.
